Reactions with no subsystem in Komagataella phaffii GS115 (part 108 of 115)
Subsystem of modelPP_Hemoglobin (edkerk/pcSecYeastSpecies), a genome-scale metabolic model of Komagataella phaffii GS115. It holds 18080 reactions and 849 genes.

17557. r_PAS_chr2-2_0326_subunit_degradation
   140 H2O + 140 ATP + PAS_chr2-2_0326_subunit => 140 H+ + 140 Phosphate + 7 L-Glutamine + 4 L-Glutamate + 140 ADP + 5 L-Methionine + 9 L-Serine + 13 L-Alanine + 5 L-Aspartate + 5 Glycine + L-Asparagine + 6 L-Arginine + L-Tryptophan + 17 L-Lysine + 4 L-Tyrosine + 3 L-Threonine + 7 L-Leucine + 2 L-Histidine + 10 L-Valine + 4 L-Proline + 6 L-Isoleucine  (cytoplasm)

17558. PAS_chr2-2_0341 folding into c
   PAS_chr2-2_0341_peptide => PAS_chr2-2_0341_folding  (cytoplasm)

17559. PAS_chr2-2_0341 Misfolding
   PAS_chr2-2_0341_folding => PAS_chr2-2_0341_misfolding  (cytoplasm)

17560. PAS_chr2-2_0341 Misfolding
   PAS_chr2-2_0341_misfolding => PAS_chr2-2_0341_subunit  (cytoplasm)

17561. r_PAS_chr2-2_0341_subunit_degradation
   404 H2O + 404 ATP + PAS_chr2-2_0341_subunit => 404 H+ + 404 Phosphate + 18 L-Glutamine + 20 L-Glutamate + 404 ADP + 14 L-Methionine + 24 L-Serine + 15 L-Alanine + 18 L-Aspartate + 25 Glycine + 16 L-Asparagine + 15 L-Arginine + 3 L-Tryptophan + 6 L-Phenylalanine + 17 L-Lysine + 8 L-Tyrosine + 15 L-Threonine + L-Cysteine + 34 L-Leucine + 9 L-Histidine + 27 L-Valine + 9 L-Proline + 18 L-Isoleucine  (cytoplasm)

17562. PAS_chr2-2_0412 folding into c
   PAS_chr2-2_0412_peptide => PAS_chr2-2_0412_folding  (cytoplasm)

17563. PAS_chr2-2_0412 Misfolding
   PAS_chr2-2_0412_folding => PAS_chr2-2_0412_misfolding  (cytoplasm)

17564. PAS_chr2-2_0412 Misfolding
   PAS_chr2-2_0412_misfolding => PAS_chr2-2_0412_subunit  (cytoplasm)

17565. r_PAS_chr2-2_0412_subunit_degradation
   258 H2O + 258 ATP + PAS_chr2-2_0412_subunit => 258 H+ + 258 Phosphate + 10 L-Glutamine + 20 L-Glutamate + 258 ADP + 7 L-Methionine + 11 L-Serine + 16 L-Alanine + 7 L-Aspartate + 5 Glycine + 10 L-Asparagine + 22 L-Arginine + L-Tryptophan + 9 L-Phenylalanine + 26 L-Lysine + 4 L-Tyrosine + 9 L-Threonine + 4 L-Cysteine + 15 L-Leucine + 3 L-Histidine + 10 L-Valine + 4 L-Proline + 7 L-Isoleucine  (cytoplasm)

17566. PAS_chr2-2_0476 folding into c
   PAS_chr2-2_0476_peptide => PAS_chr2-2_0476_folding  (cytoplasm)

17567. PAS_chr2-2_0476 Misfolding
   PAS_chr2-2_0476_folding => PAS_chr2-2_0476_misfolding  (cytoplasm)

17568. PAS_chr2-2_0476 Misfolding
   PAS_chr2-2_0476_misfolding => PAS_chr2-2_0476_subunit  (cytoplasm)

17569. r_PAS_chr2-2_0476_subunit_degradation
   534 H2O + 534 ATP + PAS_chr2-2_0476_subunit => 534 H+ + 534 Phosphate + 7 L-Glutamine + 60 L-Glutamate + 534 ADP + 4 L-Methionine + 29 L-Serine + 18 L-Alanine + 48 L-Aspartate + 29 Glycine + 11 L-Asparagine + 7 L-Arginine + L-Tryptophan + 11 L-Phenylalanine + 52 L-Lysine + 10 L-Tyrosine + 20 L-Threonine + L-Cysteine + 27 L-Leucine + 2 L-Histidine + 25 L-Valine + 25 L-Proline + 25 L-Isoleucine  (cytoplasm)

17570. PAS_chr3_0038 folding into c
   PAS_chr3_0038_peptide => PAS_chr3_0038_folding  (cytoplasm)

17571. PAS_chr3_0038 Misfolding
   PAS_chr3_0038_folding => PAS_chr3_0038_misfolding  (cytoplasm)

17572. PAS_chr3_0038 Misfolding
   PAS_chr3_0038_misfolding => PAS_chr3_0038_subunit  (cytoplasm)

17573. r_PAS_chr3_0038_subunit_degradation
   390 H2O + 390 ATP + PAS_chr3_0038_subunit => 390 H+ + 390 Phosphate + 19 L-Glutamine + 36 L-Glutamate + 390 ADP + 6 L-Methionine + 20 L-Serine + 12 L-Alanine + 12 L-Aspartate + 11 Glycine + 14 L-Asparagine + 20 L-Arginine + L-Tryptophan + 10 L-Phenylalanine + 28 L-Lysine + 5 L-Tyrosine + 10 L-Threonine + L-Cysteine + 31 L-Leucine + 5 L-Histidine + 26 L-Valine + 14 L-Proline + 20 L-Isoleucine  (cytoplasm)

17574. PAS_chr3_0054 folding into c
   PAS_chr3_0054_peptide => PAS_chr3_0054_folding  (cytoplasm)

17575. PAS_chr3_0054 Misfolding
   PAS_chr3_0054_folding => PAS_chr3_0054_misfolding  (cytoplasm)

17576. PAS_chr3_0054 Misfolding
   PAS_chr3_0054_misfolding => PAS_chr3_0054_subunit  (cytoplasm)

17577. r_PAS_chr3_0054_subunit_degradation
   235 H2O + 235 ATP + PAS_chr3_0054_subunit => 235 H+ + 235 Phosphate + 7 L-Glutamine + 13 L-Glutamate + 235 ADP + 5 L-Methionine + 11 L-Serine + 9 L-Alanine + 7 L-Aspartate + 6 Glycine + 4 L-Asparagine + 18 L-Arginine + 2 L-Tryptophan + 8 L-Phenylalanine + 16 L-Lysine + 11 L-Tyrosine + 13 L-Threonine + 12 L-Leucine + 5 L-Histidine + 15 L-Valine + 10 L-Proline + 10 L-Isoleucine  (cytoplasm)

17578. PAS_chr3_0091 folding into c
   PAS_chr3_0091_peptide => PAS_chr3_0091_folding  (cytoplasm)

17579. PAS_chr3_0091 Misfolding
   PAS_chr3_0091_folding => PAS_chr3_0091_misfolding  (cytoplasm)

17580. PAS_chr3_0091 Misfolding
   PAS_chr3_0091_misfolding => PAS_chr3_0091_subunit  (cytoplasm)

17581. r_PAS_chr3_0091_subunit_degradation
   265 H2O + 265 ATP + PAS_chr3_0091_subunit => 265 H+ + 265 Phosphate + 9 L-Glutamine + 15 L-Glutamate + 265 ADP + 4 L-Methionine + 10 L-Serine + 28 L-Alanine + 5 L-Aspartate + 10 Glycine + 9 L-Asparagine + 29 L-Arginine + 2 L-Tryptophan + 3 L-Phenylalanine + 24 L-Lysine + 5 L-Tyrosine + 9 L-Threonine + 15 L-Leucine + 7 L-Histidine + 7 L-Valine + 4 L-Proline + 10 L-Isoleucine  (cytoplasm)

17582. PAS_chr3_0117 folding into c
   PAS_chr3_0117_peptide => PAS_chr3_0117_folding  (cytoplasm)

17583. PAS_chr3_0117 Misfolding
   PAS_chr3_0117_folding => PAS_chr3_0117_misfolding  (cytoplasm)

17584. PAS_chr3_0117 Misfolding
   PAS_chr3_0117_misfolding => PAS_chr3_0117_subunit  (cytoplasm)

17585. r_PAS_chr3_0117_subunit_degradation
   1664 H2O + 1664 ATP + PAS_chr3_0117_subunit => 1664 H+ + 1664 Phosphate + 58 L-Glutamine + 103 L-Glutamate + 1664 ADP + 8 L-Methionine + 115 L-Serine + 58 L-Alanine + 93 L-Aspartate + 36 Glycine + 65 L-Asparagine + 60 L-Arginine + 7 L-Tryptophan + 73 L-Phenylalanine + 77 L-Lysine + 52 L-Tyrosine + 75 L-Threonine + 15 L-Cysteine + 140 L-Leucine + 22 L-Histidine + 69 L-Valine + 65 L-Proline + 90 L-Isoleucine  (cytoplasm)

17586. PAS_chr3_0194 folding into c
   PAS_chr3_0194_peptide => PAS_chr3_0194_folding  (cytoplasm)

17587. PAS_chr3_0194 Misfolding
   PAS_chr3_0194_folding => PAS_chr3_0194_misfolding  (cytoplasm)

17588. PAS_chr3_0194 Misfolding
   PAS_chr3_0194_misfolding => PAS_chr3_0194_subunit  (cytoplasm)

17589. r_PAS_chr3_0194_subunit_degradation
   137 H2O + 137 ATP + PAS_chr3_0194_subunit => 137 H+ + 137 Phosphate + 11 L-Glutamine + 2 L-Glutamate + 137 ADP + 2 L-Methionine + 2 L-Serine + 8 L-Alanine + 2 L-Aspartate + 9 Glycine + L-Asparagine + 7 L-Arginine + 5 L-Phenylalanine + 22 L-Lysine + 3 L-Tyrosine + 8 L-Threonine + 5 L-Cysteine + 7 L-Leucine + 4 L-Histidine + 7 L-Valine + L-Proline + L-Isoleucine  (cytoplasm)

17590. PAS_chr3_0202 folding into c
   PAS_chr3_0202_peptide => PAS_chr3_0202_folding  (cytoplasm)

17591. PAS_chr3_0202 Misfolding
   PAS_chr3_0202_folding => PAS_chr3_0202_misfolding  (cytoplasm)

17592. PAS_chr3_0202 Misfolding
   PAS_chr3_0202_misfolding => PAS_chr3_0202_subunit  (cytoplasm)

17593. r_PAS_chr3_0202_subunit_degradation
   633 H2O + 633 ATP + PAS_chr3_0202_subunit => 633 H+ + 633 Phosphate + 24 L-Glutamine + 30 L-Glutamate + 633 ADP + 15 L-Methionine + 31 L-Serine + 30 L-Alanine + 26 L-Aspartate + 30 Glycine + 28 L-Asparagine + 19 L-Arginine + 8 L-Tryptophan + 23 L-Phenylalanine + 44 L-Lysine + 16 L-Tyrosine + 24 L-Threonine + 5 L-Cysteine + 49 L-Leucine + 10 L-Histidine + 23 L-Valine + 27 L-Proline + 26 L-Isoleucine  (cytoplasm)

17594. PAS_chr3_0223 folding into c
   PAS_chr3_0223_peptide => PAS_chr3_0223_folding  (cytoplasm)

17595. PAS_chr3_0223 Misfolding
   PAS_chr3_0223_folding => PAS_chr3_0223_misfolding  (cytoplasm)

17596. PAS_chr3_0223 Misfolding
   PAS_chr3_0223_misfolding => PAS_chr3_0223_subunit  (cytoplasm)

17597. r_PAS_chr3_0223_subunit_degradation
   611 H2O + 611 ATP + PAS_chr3_0223_subunit => 611 H+ + 611 Phosphate + 14 L-Glutamine + 34 L-Glutamate + 611 ADP + 7 L-Methionine + 37 L-Serine + 32 L-Alanine + 30 L-Aspartate + 13 Glycine + 24 L-Asparagine + 30 L-Arginine + L-Tryptophan + 16 L-Phenylalanine + 29 L-Lysine + 22 L-Tyrosine + 27 L-Threonine + 2 L-Cysteine + 63 L-Leucine + 12 L-Histidine + 27 L-Valine + 15 L-Proline + 36 L-Isoleucine  (cytoplasm)

17598. PAS_chr3_0290_Post_translation_PSTA_sec_RAC_complex
   PAS_chr3_0290_peptide => PAS_chr3_0290_translocate_1  (cytoplasm)

17599. PAS_chr3_0290_Post_translation_PSTA_sec_Ssa1_Ydj1_Snl1_complex
   H2O + ATP + PAS_chr3_0290_translocate_1 => H+ + Phosphate + ADP + PAS_chr3_0290_translocate_2  (cytoplasm)

17600. PAS_chr3_0290_Post_translation_PSTA_sec_SEC61SEC63C_complex
   PAS_chr3_0290_translocate_2 => PAS_chr3_0290_translocate_3  (cytoplasm)

17601. PAS_chr3_0290_OG_EROG_Pmt2p_Pmt5p_Pmt1p_Pmt6p_Pmt4p_complex ER O-glycosylation
   3 Dolichyl phosphate D-mannose + PAS_chr3_0290 => 3 Dolichyl phosphate + PAS_chr3_0290_OG_M1  (endoplasmic reticulum)

17602. PAS_chr3_0290_OG_M1_ERNG_NG_OSTC_complex ER N-glycosylation
   (Glc)3(GlcNAc)2(Man)9(PP-Dol)1 + PAS_chr3_0290_OG_M1 => Dolichyl phosphate + PAS_chr3_0290_OG_M1_G3M9  (endoplasmic reticulum)

17603. PAS_chr3_0290_OG_M1_ERNG_FLI_NG_Cwh41p_complex ER Glycan trimming I
   H2O + PAS_chr3_0290_OG_M1_G3M9 => D-Glucose + PAS_chr3_0290_OG_M1_G2M9  (endoplasmic reticulum)

17604. PAS_chr3_0290_OG_M1_ERNG_FLII_NG_Rot2p_complex ER Glycan trimming II
   H2O + PAS_chr3_0290_OG_M1_G2M9 => D-Glucose + PAS_chr3_0290_OG_M1_G1M9  (endoplasmic reticulum)

17605. PAS_chr3_0290_OG_M1_ERNG_FLIII_NG_Rot2p_complex ER Glycan trimming III
   H2O + PAS_chr3_0290_OG_M1_G1M9 => D-Glucose + PAS_chr3_0290_OG_M1_M9  (endoplasmic reticulum)

17606. PAS_chr3_0290_OG_M1_ERNG_FLIV_NG_Mns1p_complex ER demanosylation I
   H2O + PAS_chr3_0290_OG_M1_M9 => D-Mannose + PAS_chr3_0290_OG_M1_M8  (endoplasmic reticulum)

17607. PAS_chr3_0290_OG_M1_M8_COPII_TransM_ERGL1B_sec_Sec12p_Sar1p_Sec23p_Sec24p_Bet1p_Bos1p_complex Pre budding complex forming for soluble proteins
   H2O + GTP + PAS_chr3_0290_OG_M1_M8 => Phosphate + H+ + GDP + PAS_chr3_0290_OG_M1_M8_COP_coated  (endoplasmic reticulum)

17608. PAS_chr3_0290_OG_M1_M8_COPII_TransM_ERGL1B_sec_Sec12p_Sar1p_Shl23p_Lst1p_Bet1p_Bos1p_complex Pre budding complex forming for soluble proteins
   H2O + GTP + PAS_chr3_0290_OG_M1_M8 => Phosphate + H+ + GDP + PAS_chr3_0290_OG_M1_M8_COP_coated  (endoplasmic reticulum)

17609. PAS chr3 0290 OG M1 M9 ERAD misfold sec Kar2p complex
   7 ATP + 7 H2O + PAS_chr3_0290_OG_M1_M9 => 7 ADP + 7 Phosphate + 7 H+ + PAS_chr3_0290_OG_M1_M9_misf  (endoplasmic reticulum)

17610. PAS chr3 0290 OG M1 M9 ERAD2B
   PAS_chr3_0290_OG_M1_M9_misf => PAS_chr3_0290_OG_M1_M9_misf_G1  (endoplasmic reticulum)

17611. PAS_chr3_0290_OG_M1_M9_ER demanosylation_s_ERAD3A_sec_Mns1p_complex
   H2O + PAS_chr3_0290_OG_M1_M9_misf_G1 => D-Mannose + PAS_chr3_0290_OG_M1_M9_misf_G2  (endoplasmic reticulum)

17612. PAS_chr3_0290_OG_M1_M9_ERNG_FL_NG_Htm1p_Pdi1P complex ER demanosylation
   H2O + PAS_chr3_0290_OG_M1_M9_misf_G2 => D-Mannose + PAS_chr3_0290_OG_M1_M9_misf_G3  (endoplasmic reticulum)

17613. PAS chr3 0290 OG M1 M9 GPImisfoldII
   PAS_chr3_0290_OG_M1_M9_misf_G3 => PAS_chr3_0290_OG_M1_M9_misf_G4  (endoplasmic reticulum)

17614. PAS_chr3_0290_OG_M1_M9_Survaliancecplx formation of misfoled protein_Yos9p_Hrd3p_Hrd1p_Usa1p_Der1p
   PAS_chr3_0290_OG_M1_M9_misf_G4 => PAS_chr3_0290_OG_M1_M9_misf_G5  (endoplasmic reticulum)

17615. PAS chr3 0290 OG M1 M9 cycle accumulation
   PAS_chr3_0290_OG_M1_M9_misf => PAS_chr3_0290_OG_M1_M9_misf2  (endoplasmic reticulum)

17616. PAS chr3 0290 OG M1 M9 cycle accumulation sec acc kar2p complex
   70 ATP + 70 H2O + PAS_chr3_0290_OG_M1_M9_misf2 => 70 ADP + 70 Phosphate + 70 H+ + PAS_chr3_0290_OG_M1_M9_misfolding_acc  (endoplasmic reticulum)

17617. PAS_chr3_0335 folding into c
   PAS_chr3_0335_peptide => PAS_chr3_0335_folding  (cytoplasm)

17618. PAS_chr3_0335 Misfolding
   PAS_chr3_0335_folding => PAS_chr3_0335_misfolding  (cytoplasm)

17619. PAS_chr3_0335 Misfolding
   PAS_chr3_0335_misfolding => PAS_chr3_0335_subunit  (cytoplasm)

17620. r_PAS_chr3_0335_subunit_degradation
   119 H2O + 119 ATP + PAS_chr3_0335_subunit => 119 H+ + 119 Phosphate + 4 L-Glutamine + 3 L-Glutamate + 119 ADP + 3 L-Methionine + 6 L-Serine + 13 L-Alanine + L-Aspartate + 8 Glycine + 8 L-Arginine + L-Tryptophan + L-Phenylalanine + 14 L-Lysine + 4 L-Tyrosine + 9 L-Threonine + 5 L-Cysteine + 3 L-Leucine + L-Histidine + 6 L-Valine + 3 L-Isoleucine  (cytoplasm)

17621. PAS_chr3_0432 folding into c
   PAS_chr3_0432_peptide => PAS_chr3_0432_folding  (cytoplasm)

17622. PAS_chr3_0432 Misfolding
   PAS_chr3_0432_folding => PAS_chr3_0432_misfolding  (cytoplasm)

17623. PAS_chr3_0432 Misfolding
   PAS_chr3_0432_misfolding => PAS_chr3_0432_subunit  (cytoplasm)

17624. r_PAS_chr3_0432_subunit_degradation
   1886 H2O + 1886 ATP + PAS_chr3_0432_subunit => 1886 H+ + 1886 Phosphate + 73 L-Glutamine + 113 L-Glutamate + 1886 ADP + 22 L-Methionine + 105 L-Serine + 73 L-Alanine + 77 L-Aspartate + 83 Glycine + 74 L-Asparagine + 70 L-Arginine + 13 L-Tryptophan + 73 L-Phenylalanine + 110 L-Lysine + 52 L-Tyrosine + 78 L-Threonine + 7 L-Cysteine + 127 L-Leucine + 31 L-Histidine + 103 L-Valine + 74 L-Proline + 94 L-Isoleucine  (cytoplasm)

17625. PAS_chr3_0450 folding into c
   PAS_chr3_0450_peptide => PAS_chr3_0450_folding  (cytoplasm)

17626. PAS_chr3_0450 Misfolding
   PAS_chr3_0450_folding => PAS_chr3_0450_misfolding  (cytoplasm)

17627. PAS_chr3_0450 Misfolding
   PAS_chr3_0450_misfolding => PAS_chr3_0450_subunit  (cytoplasm)

17628. r_PAS_chr3_0450_subunit_degradation
   328 H2O + 328 ATP + PAS_chr3_0450_subunit => 328 H+ + 328 Phosphate + 12 L-Glutamine + 20 L-Glutamate + 328 ADP + 3 L-Methionine + 16 L-Serine + 25 L-Alanine + 14 L-Aspartate + 16 Glycine + 11 L-Asparagine + 13 L-Arginine + L-Tryptophan + 6 L-Phenylalanine + 20 L-Lysine + 8 L-Tyrosine + 14 L-Threonine + L-Cysteine + 22 L-Leucine + 3 L-Histidine + 24 L-Valine + 8 L-Proline + 17 L-Isoleucine  (cytoplasm)

17629. PAS_chr3_0457 folding into c
   PAS_chr3_0457_peptide => PAS_chr3_0457_folding  (cytoplasm)

17630. PAS_chr3_0457 Misfolding
   PAS_chr3_0457_folding => PAS_chr3_0457_misfolding  (cytoplasm)

17631. PAS_chr3_0457 Misfolding
   PAS_chr3_0457_misfolding => PAS_chr3_0457_subunit  (cytoplasm)

17632. r_PAS_chr3_0457_subunit_degradation
   521 H2O + 521 ATP + PAS_chr3_0457_subunit => 521 H+ + 521 Phosphate + 14 L-Glutamine + 29 L-Glutamate + 521 ADP + 5 L-Methionine + 25 L-Serine + 29 L-Alanine + 31 L-Aspartate + 22 Glycine + 22 L-Asparagine + 10 L-Arginine + 3 L-Tryptophan + 14 L-Phenylalanine + 38 L-Lysine + 22 L-Tyrosine + 18 L-Threonine + 4 L-Cysteine + 53 L-Leucine + 7 L-Histidine + 18 L-Valine + 11 L-Proline + 27 L-Isoleucine  (cytoplasm)

17633. PAS_chr3_0549 folding into c
   PAS_chr3_0549_peptide => PAS_chr3_0549_folding  (cytoplasm)

17634. PAS_chr3_0549 Misfolding
   PAS_chr3_0549_folding => PAS_chr3_0549_misfolding  (cytoplasm)

17635. PAS_chr3_0549 Misfolding
   PAS_chr3_0549_misfolding => PAS_chr3_0549_subunit  (cytoplasm)

17636. r_PAS_chr3_0549_subunit_degradation
   430 H2O + 430 ATP + PAS_chr3_0549_subunit => 430 H+ + 430 Phosphate + 7 L-Glutamine + 24 L-Glutamate + 430 ADP + 10 L-Methionine + 19 L-Serine + 15 L-Alanine + 25 L-Aspartate + 13 Glycine + 12 L-Asparagine + 19 L-Arginine + 4 L-Tryptophan + 16 L-Phenylalanine + 29 L-Lysine + 23 L-Tyrosine + 13 L-Threonine + 2 L-Cysteine + 34 L-Leucine + 10 L-Histidine + 25 L-Valine + 15 L-Proline + 17 L-Isoleucine  (cytoplasm)

17637. PAS_chr3_0596 folding into c
   PAS_chr3_0596_peptide => PAS_chr3_0596_folding  (cytoplasm)

17638. PAS_chr3_0596 Misfolding
   PAS_chr3_0596_folding => PAS_chr3_0596_misfolding  (cytoplasm)

17639. PAS_chr3_0596 Misfolding
   PAS_chr3_0596_misfolding => PAS_chr3_0596_subunit  (cytoplasm)

17640. r_PAS_chr3_0596_subunit_degradation
   113 H2O + 113 ATP + PAS_chr3_0596_subunit => 113 H+ + 113 Phosphate + 3 L-Glutamine + 6 L-Glutamate + 113 ADP + 2 L-Methionine + 7 L-Serine + 9 L-Alanine + 6 L-Aspartate + 6 Glycine + 8 L-Asparagine + 8 L-Arginine + L-Tryptophan + L-Phenylalanine + 4 L-Lysine + 3 L-Tyrosine + 3 L-Threonine + L-Cysteine + 7 L-Leucine + L-Histidine + 6 L-Valine + L-Proline + 5 L-Isoleucine  (cytoplasm)

17641. PAS_chr3_0672 folding into c
   PAS_chr3_0672_peptide => PAS_chr3_0672_folding  (cytoplasm)

17642. PAS_chr3_0672 Misfolding
   PAS_chr3_0672_folding => PAS_chr3_0672_misfolding  (cytoplasm)

17643. PAS_chr3_0672 Misfolding
   PAS_chr3_0672_misfolding => PAS_chr3_0672_subunit  (cytoplasm)

17644. r_PAS_chr3_0672_subunit_degradation
   1077 H2O + 1077 ATP + PAS_chr3_0672_subunit => 1077 H+ + 1077 Phosphate + 32 L-Glutamine + 64 L-Glutamate + 1077 ADP + 20 L-Methionine + 60 L-Serine + 46 L-Alanine + 50 L-Aspartate + 40 Glycine + 40 L-Asparagine + 45 L-Arginine + 5 L-Tryptophan + 27 L-Phenylalanine + 68 L-Lysine + 20 L-Tyrosine + 45 L-Threonine + 7 L-Cysteine + 90 L-Leucine + 11 L-Histidine + 61 L-Valine + 41 L-Proline + 58 L-Isoleucine  (cytoplasm)

17645. PAS_chr3_0699 folding into c
   PAS_chr3_0699_peptide => PAS_chr3_0699_folding  (cytoplasm)

17646. PAS_chr3_0699 Misfolding
   PAS_chr3_0699_folding => PAS_chr3_0699_misfolding  (cytoplasm)

17647. PAS_chr3_0699 Misfolding
   PAS_chr3_0699_misfolding => PAS_chr3_0699_subunit  (cytoplasm)

17648. r_PAS_chr3_0699_subunit_degradation
   334 H2O + 334 ATP + PAS_chr3_0699_subunit => 334 H+ + 334 Phosphate + 11 L-Glutamine + 23 L-Glutamate + 334 ADP + 3 L-Methionine + 17 L-Serine + 20 L-Alanine + 21 L-Aspartate + 24 Glycine + 11 L-Asparagine + 13 L-Arginine + 2 L-Tryptophan + 8 L-Phenylalanine + 15 L-Lysine + 11 L-Tyrosine + 7 L-Threonine + 3 L-Cysteine + 14 L-Leucine + 5 L-Histidine + 21 L-Valine + 8 L-Proline + 21 L-Isoleucine  (cytoplasm)

17649. PAS_chr3_0710 folding into c
   PAS_chr3_0710_peptide => PAS_chr3_0710_folding  (cytoplasm)

17650. PAS_chr3_0710 Misfolding
   PAS_chr3_0710_folding => PAS_chr3_0710_misfolding  (cytoplasm)

17651. PAS_chr3_0710 Misfolding
   PAS_chr3_0710_misfolding => PAS_chr3_0710_subunit  (cytoplasm)

17652. r_PAS_chr3_0710_subunit_degradation
   191 H2O + 191 ATP + PAS_chr3_0710_subunit => 191 H+ + 191 Phosphate + 3 L-Glutamine + 4 L-Glutamate + 191 ADP + 3 L-Methionine + 13 L-Serine + 11 L-Alanine + 12 L-Aspartate + 7 Glycine + 5 L-Asparagine + 3 L-Arginine + 3 L-Tryptophan + 5 L-Phenylalanine + 12 L-Lysine + 7 L-Tyrosine + 8 L-Threonine + 3 L-Cysteine + 12 L-Leucine + 4 L-Histidine + 5 L-Valine + 15 L-Proline + 13 L-Isoleucine  (cytoplasm)

17653. PAS_chr3_0748 folding into c
   PAS_chr3_0748_peptide => PAS_chr3_0748_folding  (cytoplasm)

17654. PAS_chr3_0748 Misfolding
   PAS_chr3_0748_folding => PAS_chr3_0748_misfolding  (cytoplasm)

17655. PAS_chr3_0748 Misfolding
   PAS_chr3_0748_misfolding => PAS_chr3_0748_subunit  (cytoplasm)

17656. r_PAS_chr3_0748_subunit_degradation
   280 H2O + 280 ATP + PAS_chr3_0748_subunit => 280 H+ + 280 Phosphate + 6 L-Glutamine + 10 L-Glutamate + 280 ADP + 5 L-Methionine + 15 L-Serine + 21 L-Alanine + 12 L-Aspartate + 22 Glycine + 11 L-Asparagine + 6 L-Arginine + 2 L-Tryptophan + 6 L-Phenylalanine + 14 L-Lysine + 11 L-Tyrosine + 16 L-Threonine + 5 L-Cysteine + 12 L-Leucine + 5 L-Histidine + 16 L-Valine + 4 L-Proline + 18 L-Isoleucine  (cytoplasm)

17657. PAS_chr3_0762 folding into c
   PAS_chr3_0762_peptide => PAS_chr3_0762_folding  (cytoplasm)

17658. PAS_chr3_0762 Misfolding
   PAS_chr3_0762_folding => PAS_chr3_0762_misfolding  (cytoplasm)

17659. PAS_chr3_0762 Misfolding
   PAS_chr3_0762_misfolding => PAS_chr3_0762_subunit  (cytoplasm)

17660. r_PAS_chr3_0762_subunit_degradation
   287 H2O + 287 ATP + PAS_chr3_0762_subunit => 287 H+ + 287 Phosphate + 10 L-Glutamine + 17 L-Glutamate + 287 ADP + 4 L-Methionine + 15 L-Serine + 24 L-Alanine + 10 L-Aspartate + 9 Glycine + 11 L-Asparagine + 17 L-Arginine + L-Tryptophan + 5 L-Phenylalanine + 16 L-Lysine + 5 L-Tyrosine + 11 L-Threonine + 2 L-Cysteine + 17 L-Leucine + 3 L-Histidine + 21 L-Valine + 6 L-Proline + 18 L-Isoleucine  (cytoplasm)

17661. PAS_chr3_0776 folding into c
   PAS_chr3_0776_peptide => PAS_chr3_0776_folding  (cytoplasm)

17662. PAS_chr3_0776 Misfolding
   PAS_chr3_0776_folding => PAS_chr3_0776_misfolding  (cytoplasm)

17663. PAS_chr3_0776 Misfolding
   PAS_chr3_0776_misfolding => PAS_chr3_0776_subunit  (cytoplasm)

17664. r_PAS_chr3_0776_subunit_degradation
   2741 H2O + 2741 ATP + PAS_chr3_0776_subunit => 2741 H+ + 2741 Phosphate + 74 L-Glutamine + 137 L-Glutamate + 2741 ADP + 33 L-Methionine + 205 L-Serine + 88 L-Alanine + 123 L-Aspartate + 72 Glycine + 125 L-Asparagine + 61 L-Arginine + 20 L-Tryptophan + 114 L-Phenylalanine + 155 L-Lysine + 89 L-Tyrosine + 106 L-Threonine + 25 L-Cysteine + 263 L-Leucine + 53 L-Histidine + 114 L-Valine + 85 L-Proline + 168 L-Isoleucine  (cytoplasm)

17665. PAS_chr3_0898 folding into c
   PAS_chr3_0898_peptide => PAS_chr3_0898_folding  (cytoplasm)

17666. PAS_chr3_0898 Misfolding
   PAS_chr3_0898_folding => PAS_chr3_0898_misfolding  (cytoplasm)

17667. PAS_chr3_0898 Misfolding
   PAS_chr3_0898_misfolding => PAS_chr3_0898_subunit  (cytoplasm)

17668. r_PAS_chr3_0898_subunit_degradation
   1189 H2O + 1189 ATP + PAS_chr3_0898_subunit => 1189 H+ + 1189 Phosphate + 35 L-Glutamine + 87 L-Glutamate + 1189 ADP + 22 L-Methionine + 84 L-Serine + 54 L-Alanine + 58 L-Aspartate + 48 Glycine + 40 L-Asparagine + 26 L-Arginine + 7 L-Tryptophan + 25 L-Phenylalanine + 59 L-Lysine + 29 L-Tyrosine + 51 L-Threonine + 7 L-Cysteine + 127 L-Leucine + 16 L-Histidine + 59 L-Valine + 28 L-Proline + 54 L-Isoleucine  (cytoplasm)

17669. PAS_chr3_1057 folding into c
   PAS_chr3_1057_peptide => PAS_chr3_1057_folding  (cytoplasm)

17670. PAS_chr3_1057 Misfolding
   PAS_chr3_1057_folding => PAS_chr3_1057_misfolding  (cytoplasm)

17671. PAS_chr3_1057 Misfolding
   PAS_chr3_1057_misfolding => PAS_chr3_1057_subunit  (cytoplasm)

17672. r_PAS_chr3_1057_subunit_degradation
   171 H2O + 171 ATP + PAS_chr3_1057_subunit => 171 H+ + 171 Phosphate + 5 L-Glutamine + 6 L-Glutamate + 171 ADP + 3 L-Methionine + 9 L-Serine + 10 L-Alanine + 4 L-Aspartate + 8 Glycine + 6 L-Asparagine + 14 L-Arginine + L-Tryptophan + 3 L-Phenylalanine + 16 L-Lysine + 5 L-Tyrosine + 6 L-Threonine + L-Cysteine + 9 L-Leucine + 7 L-Histidine + 9 L-Valine + 4 L-Proline + 7 L-Isoleucine  (cytoplasm)

17673. PAS_chr3_1069 folding into c
   PAS_chr3_1069_peptide => PAS_chr3_1069_folding  (cytoplasm)

17674. PAS_chr3_1069 Misfolding
   PAS_chr3_1069_folding => PAS_chr3_1069_misfolding  (cytoplasm)

17675. PAS_chr3_1069 Misfolding
   PAS_chr3_1069_misfolding => PAS_chr3_1069_subunit  (cytoplasm)

17676. r_PAS_chr3_1069_subunit_degradation
   565 H2O + 565 ATP + PAS_chr3_1069_subunit => 565 H+ + 565 Phosphate + 22 L-Glutamine + 36 L-Glutamate + 565 ADP + 10 L-Methionine + 47 L-Serine + 27 L-Alanine + 26 L-Aspartate + 10 Glycine + 21 L-Asparagine + 16 L-Arginine + 2 L-Tryptophan + 16 L-Phenylalanine + 40 L-Lysine + 17 L-Tyrosine + 13 L-Threonine + 4 L-Cysteine + 63 L-Leucine + 6 L-Histidine + 21 L-Valine + 7 L-Proline + 32 L-Isoleucine  (cytoplasm)

17677. PAS_chr3_1083 folding into c
   PAS_chr3_1083_peptide => PAS_chr3_1083_folding  (cytoplasm)

17678. PAS_chr3_1083 Misfolding
   PAS_chr3_1083_folding => PAS_chr3_1083_misfolding  (cytoplasm)

17679. PAS_chr3_1083 Misfolding
   PAS_chr3_1083_misfolding => PAS_chr3_1083_subunit  (cytoplasm)

17680. r_PAS_chr3_1083_subunit_degradation
   347 H2O + 347 ATP + PAS_chr3_1083_subunit => 347 H+ + 347 Phosphate + 10 L-Glutamine + 22 L-Glutamate + 347 ADP + 8 L-Methionine + 20 L-Serine + 17 L-Alanine + 22 L-Aspartate + 20 Glycine + 14 L-Asparagine + 13 L-Arginine + 13 L-Phenylalanine + 16 L-Lysine + 3 L-Tyrosine + 14 L-Threonine + 26 L-Leucine + 10 L-Histidine + 13 L-Valine + 10 L-Proline + 17 L-Isoleucine  (cytoplasm)

17681. PAS_chr3_1176 folding into c
   PAS_chr3_1176_peptide => PAS_chr3_1176_folding  (cytoplasm)

17682. PAS_chr3_1176 Misfolding
   PAS_chr3_1176_folding => PAS_chr3_1176_misfolding  (cytoplasm)

17683. PAS_chr3_1176 Misfolding
   PAS_chr3_1176_misfolding => PAS_chr3_1176_subunit  (cytoplasm)

17684. r_PAS_chr3_1176_subunit_degradation
   549 H2O + 549 ATP + PAS_chr3_1176_subunit => 549 H+ + 549 Phosphate + 24 L-Glutamine + 50 L-Glutamate + 549 ADP + 8 L-Methionine + 32 L-Serine + 27 L-Alanine + 56 L-Aspartate + 22 Glycine + 11 L-Asparagine + 20 L-Arginine + 3 L-Tryptophan + 18 L-Phenylalanine + 49 L-Lysine + 15 L-Tyrosine + 7 L-Threonine + 34 L-Leucine + 2 L-Histidine + 12 L-Valine + 16 L-Proline + 18 L-Isoleucine  (cytoplasm)

17685. PAS_chr3_1200 folding into c
   PAS_chr3_1200_peptide => PAS_chr3_1200_folding  (cytoplasm)

17686. PAS_chr3_1200 Misfolding
   PAS_chr3_1200_folding => PAS_chr3_1200_misfolding  (cytoplasm)

17687. PAS_chr3_1200 Misfolding
   PAS_chr3_1200_misfolding => PAS_chr3_1200_subunit  (cytoplasm)

17688. r_PAS_chr3_1200_subunit_degradation
   187 H2O + 187 ATP + PAS_chr3_1200_subunit => 187 H+ + 187 Phosphate + 5 L-Glutamine + 17 L-Glutamate + 187 ADP + 2 L-Methionine + 14 L-Serine + 14 L-Alanine + 10 L-Aspartate + 8 Glycine + 3 L-Asparagine + 6 L-Arginine + 2 L-Tryptophan + L-Phenylalanine + 9 L-Lysine + L-Tyrosine + 3 L-Threonine + 5 L-Cysteine + 15 L-Leucine + 2 L-Histidine + 18 L-Valine + 2 L-Proline + 8 L-Isoleucine  (cytoplasm)

17689. PAS_chr4_0041 folding into c
   PAS_chr4_0041_peptide => PAS_chr4_0041_folding  (cytoplasm)

17690. PAS_chr4_0041 Misfolding
   PAS_chr4_0041_folding => PAS_chr4_0041_misfolding  (cytoplasm)

17691. PAS_chr4_0041 Misfolding
   PAS_chr4_0041_misfolding => PAS_chr4_0041_subunit  (cytoplasm)

17692. r_PAS_chr4_0041_subunit_degradation
   167 H2O + 167 ATP + PAS_chr4_0041_subunit => 167 H+ + 167 Phosphate + 5 L-Glutamine + 12 L-Glutamate + 167 ADP + 2 L-Methionine + 8 L-Serine + 5 L-Alanine + 8 L-Aspartate + 7 Glycine + 6 L-Asparagine + 5 L-Arginine + L-Tryptophan + 7 L-Phenylalanine + 13 L-Lysine + 9 L-Tyrosine + 10 L-Threonine + 8 L-Leucine + 2 L-Histidine + 6 L-Valine + 4 L-Proline + 12 L-Isoleucine  (cytoplasm)

17693. PAS_chr4_0066 folding into c
   PAS_chr4_0066_peptide => PAS_chr4_0066_folding  (cytoplasm)

17694. PAS_chr4_0066 Misfolding
   PAS_chr4_0066_folding => PAS_chr4_0066_misfolding  (cytoplasm)

17695. PAS_chr4_0066 Misfolding
   PAS_chr4_0066_misfolding => PAS_chr4_0066_subunit  (cytoplasm)

17696. r_PAS_chr4_0066_subunit_degradation
   325 H2O + 325 ATP + PAS_chr4_0066_subunit => 325 H+ + 325 Phosphate + 9 L-Glutamine + 18 L-Glutamate + 325 ADP + 9 L-Methionine + 20 L-Serine + 27 L-Alanine + 15 L-Aspartate + 15 Glycine + 7 L-Asparagine + 13 L-Arginine + L-Tryptophan + 11 L-Phenylalanine + 18 L-Lysine + 12 L-Tyrosine + 12 L-Threonine + L-Cysteine + 19 L-Leucine + 2 L-Histidine + 15 L-Valine + 9 L-Proline + 18 L-Isoleucine  (cytoplasm)

17697. PAS_chr4_0082 folding into c
   PAS_chr4_0082_peptide => PAS_chr4_0082_folding  (cytoplasm)

17698. PAS_chr4_0082 Misfolding
   PAS_chr4_0082_folding => PAS_chr4_0082_misfolding  (cytoplasm)

17699. PAS_chr4_0082 Misfolding
   PAS_chr4_0082_misfolding => PAS_chr4_0082_subunit  (cytoplasm)

17700. r_PAS_chr4_0082_subunit_degradation
   553 H2O + 553 ATP + PAS_chr4_0082_subunit => 553 H+ + 553 Phosphate + 16 L-Glutamine + 35 L-Glutamate + 553 ADP + 6 L-Methionine + 32 L-Serine + 27 L-Alanine + 36 L-Aspartate + 36 Glycine + 20 L-Asparagine + 10 L-Arginine + 9 L-Tryptophan + 19 L-Phenylalanine + 15 L-Lysine + 7 L-Tyrosine + 33 L-Threonine + 3 L-Cysteine + 32 L-Leucine + 9 L-Histidine + 34 L-Valine + 15 L-Proline + 33 L-Isoleucine  (cytoplasm)

17701. PAS_chr4_0094 folding into c
   PAS_chr4_0094_peptide => PAS_chr4_0094_folding  (cytoplasm)

17702. PAS_chr4_0094 Misfolding
   PAS_chr4_0094_folding => PAS_chr4_0094_misfolding  (cytoplasm)

17703. PAS_chr4_0094 Misfolding
   PAS_chr4_0094_misfolding => PAS_chr4_0094_subunit  (cytoplasm)

17704. r_PAS_chr4_0094_subunit_degradation
   306 H2O + 306 ATP + PAS_chr4_0094_subunit => 306 H+ + 306 Phosphate + 13 L-Glutamine + 19 L-Glutamate + 306 ADP + 5 L-Methionine + 9 L-Serine + 20 L-Alanine + 11 L-Aspartate + 16 Glycine + 7 L-Asparagine + 24 L-Arginine + 8 L-Phenylalanine + 30 L-Lysine + 6 L-Tyrosine + 8 L-Threonine + 3 L-Cysteine + 17 L-Leucine + 4 L-Histidine + 14 L-Valine + 8 L-Proline + 15 L-Isoleucine  (cytoplasm)

17705. PAS_chr4_0107 folding into c
   PAS_chr4_0107_peptide => PAS_chr4_0107_folding  (cytoplasm)

17706. PAS_chr4_0107 Misfolding
   PAS_chr4_0107_folding => PAS_chr4_0107_misfolding  (cytoplasm)

17707. PAS_chr4_0107 Misfolding
   PAS_chr4_0107_misfolding => PAS_chr4_0107_subunit  (cytoplasm)

17708. r_PAS_chr4_0107_subunit_degradation
   330 H2O + 330 ATP + PAS_chr4_0107_subunit => 330 H+ + 330 Phosphate + 8 L-Glutamine + 9 L-Glutamate + 330 ADP + 3 L-Methionine + 13 L-Serine + 23 L-Alanine + 8 L-Aspartate + 36 Glycine + 12 L-Asparagine + 24 L-Arginine + L-Tryptophan + 5 L-Phenylalanine + 21 L-Lysine + 5 L-Tyrosine + 14 L-Threonine + 16 L-Leucine + 8 L-Histidine + 17 L-Valine + 11 L-Proline + 21 L-Isoleucine  (cytoplasm)

17709. PAS_chr4_0131 folding into c
   PAS_chr4_0131_peptide => PAS_chr4_0131_folding  (cytoplasm)

17710. PAS_chr4_0131 Misfolding
   PAS_chr4_0131_folding => PAS_chr4_0131_misfolding  (cytoplasm)

17711. PAS_chr4_0131 Misfolding
   PAS_chr4_0131_misfolding => PAS_chr4_0131_subunit  (cytoplasm)

17712. r_PAS_chr4_0131_subunit_degradation
   217 H2O + 217 ATP + PAS_chr4_0131_subunit => 217 H+ + 217 Phosphate + 4 L-Glutamine + 13 L-Glutamate + 217 ADP + 3 L-Methionine + 11 L-Serine + 14 L-Alanine + 11 L-Aspartate + 10 Glycine + 5 L-Asparagine + 10 L-Arginine + 8 L-Phenylalanine + 15 L-Lysine + 4 L-Tyrosine + 7 L-Threonine + 20 L-Leucine + 4 L-Histidine + 14 L-Valine + 9 L-Proline + 6 L-Isoleucine  (cytoplasm)

17713. PAS_chr4_0139 folding into c
   PAS_chr4_0139_peptide => PAS_chr4_0139_folding  (cytoplasm)

17714. PAS_chr4_0139 Misfolding
   PAS_chr4_0139_folding => PAS_chr4_0139_misfolding  (cytoplasm)

17715. PAS_chr4_0139 Misfolding
   PAS_chr4_0139_misfolding => PAS_chr4_0139_subunit  (cytoplasm)

17716. r_PAS_chr4_0139_subunit_degradation
   504 H2O + 504 ATP + PAS_chr4_0139_subunit => 504 H+ + 504 Phosphate + 10 L-Glutamine + 18 L-Glutamate + 504 ADP + 7 L-Methionine + 25 L-Serine + 30 L-Alanine + 18 L-Aspartate + 29 Glycine + 10 L-Asparagine + 30 L-Arginine + 7 L-Tryptophan + 15 L-Phenylalanine + 41 L-Lysine + 11 L-Tyrosine + 30 L-Threonine + 2 L-Cysteine + 21 L-Leucine + 15 L-Histidine + 36 L-Valine + 16 L-Proline + 18 L-Isoleucine  (cytoplasm)

17717. PAS_chr4_0180 folding into c
   PAS_chr4_0180_peptide => PAS_chr4_0180_folding  (cytoplasm)

17718. PAS_chr4_0180 Misfolding
   PAS_chr4_0180_folding => PAS_chr4_0180_misfolding  (cytoplasm)

17719. PAS_chr4_0180 Misfolding
   PAS_chr4_0180_misfolding => PAS_chr4_0180_subunit  (cytoplasm)

17720. r_PAS_chr4_0180_subunit_degradation
   152 H2O + 152 ATP + PAS_chr4_0180_subunit => 152 H+ + 152 Phosphate + L-Glutamine + 11 L-Glutamate + 152 ADP + 5 L-Methionine + 3 L-Serine + 7 L-Alanine + 7 L-Aspartate + 6 Glycine + 5 L-Asparagine + 10 L-Arginine + L-Tryptophan + 5 L-Phenylalanine + 15 L-Lysine + 3 L-Tyrosine + 5 L-Threonine + 9 L-Leucine + 2 L-Histidine + 13 L-Valine + 5 L-Proline + 5 L-Isoleucine  (cytoplasm)

17721. PAS_chr4_0201 folding into c
   PAS_chr4_0201_peptide => PAS_chr4_0201_folding  (cytoplasm)

17722. PAS_chr4_0201 Misfolding
   PAS_chr4_0201_folding => PAS_chr4_0201_misfolding  (cytoplasm)

17723. PAS_chr4_0201 Misfolding
   PAS_chr4_0201_misfolding => PAS_chr4_0201_subunit  (cytoplasm)

17724. r_PAS_chr4_0201_subunit_degradation
   698 H2O + 698 ATP + PAS_chr4_0201_subunit => 698 H+ + 698 Phosphate + 21 L-Glutamine + 26 L-Glutamate + 698 ADP + 14 L-Methionine + 26 L-Serine + 40 L-Alanine + 35 L-Aspartate + 73 Glycine + 28 L-Asparagine + 41 L-Arginine + 6 L-Tryptophan + 19 L-Phenylalanine + 28 L-Lysine + 21 L-Tyrosine + 27 L-Threonine + 7 L-Cysteine + 35 L-Leucine + 7 L-Histidine + 31 L-Valine + 25 L-Proline + 28 L-Isoleucine  (cytoplasm)

17725. PAS_chr4_0208 folding into c
   PAS_chr4_0208_peptide => PAS_chr4_0208_folding  (cytoplasm)

17726. PAS_chr4_0208 Misfolding
   PAS_chr4_0208_folding => PAS_chr4_0208_misfolding  (cytoplasm)

17727. PAS_chr4_0208 Misfolding
   PAS_chr4_0208_misfolding => PAS_chr4_0208_subunit  (cytoplasm)

17728. r_PAS_chr4_0208_subunit_degradation
   258 H2O + 258 ATP + PAS_chr4_0208_subunit => 258 H+ + 258 Phosphate + 5 L-Glutamine + 15 L-Glutamate + 258 ADP + 4 L-Methionine + 10 L-Serine + 19 L-Alanine + 5 L-Aspartate + 15 Glycine + 6 L-Asparagine + 19 L-Arginine + L-Tryptophan + 10 L-Phenylalanine + 23 L-Lysine + 8 L-Tyrosine + 8 L-Threonine + L-Cysteine + 17 L-Leucine + 5 L-Histidine + 16 L-Valine + 7 L-Proline + 6 L-Isoleucine  (cytoplasm)

17729. PAS_chr4_0211 folding into c
   PAS_chr4_0211_peptide => PAS_chr4_0211_folding  (cytoplasm)

17730. PAS_chr4_0211 Misfolding
   PAS_chr4_0211_folding => PAS_chr4_0211_misfolding  (cytoplasm)

17731. PAS_chr4_0211 Misfolding
   PAS_chr4_0211_misfolding => PAS_chr4_0211_subunit  (cytoplasm)

17732. r_PAS_chr4_0211_subunit_degradation
   244 H2O + 244 ATP + PAS_chr4_0211_subunit => 244 H+ + 244 Phosphate + 8 L-Glutamine + 16 L-Glutamate + 244 ADP + 2 L-Methionine + 12 L-Serine + 8 L-Alanine + 10 L-Aspartate + 7 Glycine + 4 L-Asparagine + 10 L-Arginine + 9 L-Phenylalanine + 20 L-Lysine + 3 L-Tyrosine + 11 L-Threonine + 20 L-Leucine + 3 L-Histidine + 19 L-Valine + 12 L-Proline + 15 L-Isoleucine  (cytoplasm)

17733. PAS_chr4_0246 folding into c
   PAS_chr4_0246_peptide => PAS_chr4_0246_folding  (cytoplasm)

17734. PAS_chr4_0246 Misfolding
   PAS_chr4_0246_folding => PAS_chr4_0246_misfolding  (cytoplasm)

17735. PAS_chr4_0246 Misfolding
   PAS_chr4_0246_misfolding => PAS_chr4_0246_subunit  (cytoplasm)

17736. r_PAS_chr4_0246_subunit_degradation
   366 H2O + 366 ATP + PAS_chr4_0246_subunit => 366 H+ + 366 Phosphate + 8 L-Glutamine + 21 L-Glutamate + 366 ADP + 6 L-Methionine + 9 L-Serine + 18 L-Alanine + 20 L-Aspartate + 23 Glycine + 9 L-Asparagine + 21 L-Arginine + L-Tryptophan + 11 L-Phenylalanine + 25 L-Lysine + 6 L-Tyrosine + 13 L-Threonine + 26 L-Leucine + 9 L-Histidine + 26 L-Valine + 13 L-Proline + 18 L-Isoleucine  (cytoplasm)

17737. PAS_chr4_0267 folding into c
   PAS_chr4_0267_peptide => PAS_chr4_0267_folding  (cytoplasm)

17738. PAS_chr4_0267 Misfolding
   PAS_chr4_0267_folding => PAS_chr4_0267_misfolding  (cytoplasm)

17739. PAS_chr4_0267 Misfolding
   PAS_chr4_0267_misfolding => PAS_chr4_0267_subunit  (cytoplasm)

17740. r_PAS_chr4_0267_subunit_degradation
   165 H2O + 165 ATP + PAS_chr4_0267_subunit => 165 H+ + 165 Phosphate + 6 L-Glutamine + 7 L-Glutamate + 165 ADP + 3 L-Methionine + 18 L-Serine + 4 L-Alanine + 5 L-Aspartate + 8 Glycine + 5 L-Asparagine + 12 L-Arginine + L-Phenylalanine + 15 L-Lysine + 5 L-Tyrosine + 3 L-Threonine + 8 L-Leucine + 2 L-Histidine + 12 L-Valine + 5 L-Proline + 9 L-Isoleucine  (cytoplasm)

17741. PAS_chr4_0292 folding into c
   PAS_chr4_0292_peptide => PAS_chr4_0292_folding  (cytoplasm)

17742. PAS_chr4_0292 Misfolding
   PAS_chr4_0292_folding => PAS_chr4_0292_misfolding  (cytoplasm)

17743. PAS_chr4_0292 Misfolding
   PAS_chr4_0292_misfolding => PAS_chr4_0292_subunit  (cytoplasm)

17744. r_PAS_chr4_0292_subunit_degradation
   175 H2O + 175 ATP + PAS_chr4_0292_subunit => 175 H+ + 175 Phosphate + 7 L-Glutamine + 7 L-Glutamate + 175 ADP + 2 L-Methionine + 8 L-Serine + 13 L-Alanine + 7 L-Aspartate + 9 Glycine + 3 L-Asparagine + 13 L-Arginine + 8 L-Phenylalanine + 19 L-Lysine + 4 L-Tyrosine + 5 L-Threonine + 7 L-Leucine + 3 L-Histidine + 10 L-Valine + 4 L-Proline + 7 L-Isoleucine  (cytoplasm)

17745. PAS_chr4_0348 folding into c
   PAS_chr4_0348_peptide => PAS_chr4_0348_folding  (cytoplasm)

17746. PAS_chr4_0348 Misfolding
   PAS_chr4_0348_folding => PAS_chr4_0348_misfolding  (cytoplasm)

17747. PAS_chr4_0348 Misfolding
   PAS_chr4_0348_misfolding => PAS_chr4_0348_subunit  (cytoplasm)

17748. r_PAS_chr4_0348_subunit_degradation
   188 H2O + 188 ATP + PAS_chr4_0348_subunit => 188 H+ + 188 Phosphate + 3 L-Glutamine + 5 L-Glutamate + 188 ADP + 2 L-Methionine + 11 L-Serine + 10 L-Alanine + 5 L-Aspartate + 16 Glycine + 8 L-Asparagine + 12 L-Arginine + 2 L-Tryptophan + 6 L-Phenylalanine + 21 L-Lysine + L-Tyrosine + 2 L-Threonine + 2 L-Cysteine + 13 L-Leucine + 2 L-Histidine + 13 L-Valine + 6 L-Proline + 6 L-Isoleucine  (cytoplasm)

17749. PAS_chr4_0374 folding into c
   PAS_chr4_0374_peptide => PAS_chr4_0374_folding  (cytoplasm)

17750. PAS_chr4_0374 Misfolding
   PAS_chr4_0374_folding => PAS_chr4_0374_misfolding  (cytoplasm)

17751. PAS_chr4_0374 Misfolding
   PAS_chr4_0374_misfolding => PAS_chr4_0374_subunit  (cytoplasm)

17752. r_PAS_chr4_0374_subunit_degradation
   76 H2O + 76 ATP + PAS_chr4_0374_subunit => 76 H+ + 76 Phosphate + 2 L-Glutamine + 76 ADP + 2 L-Methionine + 4 L-Serine + 6 L-Alanine + 2 L-Aspartate + 2 Glycine + 8 L-Asparagine + 6 L-Arginine + 3 L-Phenylalanine + 11 L-Lysine + L-Tyrosine + 2 L-Threonine + 3 L-Leucine + 3 L-Histidine + 2 L-Valine + L-Proline + 2 L-Isoleucine  (cytoplasm)

17753. PAS_chr4_0394 folding into c
   PAS_chr4_0394_peptide => PAS_chr4_0394_folding  (cytoplasm)

17754. PAS_chr4_0394 Misfolding
   PAS_chr4_0394_folding => PAS_chr4_0394_misfolding  (cytoplasm)

17755. PAS_chr4_0394 Misfolding
   PAS_chr4_0394_misfolding => PAS_chr4_0394_subunit  (cytoplasm)

17756. r_PAS_chr4_0394_subunit_degradation
   777 H2O + 777 ATP + PAS_chr4_0394_subunit => 777 H+ + 777 Phosphate + 39 L-Glutamine + 26 L-Glutamate + 777 ADP + 15 L-Methionine + 59 L-Serine + 37 L-Alanine + 21 L-Aspartate + 29 Glycine + 50 L-Asparagine + 34 L-Arginine + 7 L-Tryptophan + 31 L-Phenylalanine + 23 L-Lysine + 13 L-Tyrosine + 49 L-Threonine + 3 L-Cysteine + 53 L-Leucine + 15 L-Histidine + 33 L-Valine + 32 L-Proline + 30 L-Isoleucine  (cytoplasm)

17757. PAS_chr4_0402 folding into c
   PAS_chr4_0402_peptide => PAS_chr4_0402_folding  (cytoplasm)

17758. PAS_chr4_0402 Misfolding
   PAS_chr4_0402_folding => PAS_chr4_0402_misfolding  (cytoplasm)

17759. PAS_chr4_0402 Misfolding
   PAS_chr4_0402_misfolding => PAS_chr4_0402_subunit  (cytoplasm)